AGORA2 Alistipes shahii WAL 8301: Cell wall biosynthesis
Organism: Alistipes shahii WAL 8301
41 reactions and 22 genes.

- CMP + 2 proton + Plasmenylethanolamine <-> 1-Alkenyl-2-acylglycerol + CDP-ethanolamine(1-) in the cytosol. R07384, encoded by g.3099.peg.2340. MetaNetX MNXR17268.
- Ethanolamine -> Acetaldehyde + Ammonium in the cytosol. Ethanolamine ammonia-lyase (EC 4.3.1.7), encoded by g.3099.peg.3255. Rhea 15316; KEGG R00749; MetaNetX MNXR97968.
- Acetyl-CoA + D-Glucosamine 1-phosphate -> N-Acetyl-D-glucosamine 1-phosphate + Coenzyme A + proton in the cytosol. glucosamine-1-phosphate N-acetyltransferase (EC 2.3.1.157), no gene assigned. MetaNetX MNXR2417.
- Glycerol 3-phosphate + fa6coa,Iso-C16:0 CoA Isohexadecanoyl-CoA <-> 1-hexadecanoyl-sn-glycerol 3-phosphate + Coenzyme A in the cytosol. Hexadecanoyl(palmitoyl)-glycerol-3-phosphate O-acyltransferase, encoded by g.3099.peg.3088 and g.3099.peg.2846. MetaNetX MNXR80496.
- D-Glucosamine 1-phosphate <-> D-Glucosamine 6-phosphate in the cytosol. phosphoglucosamine mutase (EC 5.4.2.10), encoded by 717959.3.2045_3.peg. MetaNetX MNXR4183.
- Prenol-45n teichoic acid + 45 UDPglucose <-> 45 proton + Prenol-45n teichoic acid-glucose substituted + 45 UDP in the cytosol. Polyglycerol-phosphate alpha-glucosyltransferase, encoded by g.3099.peg.1652. MetaNetX MNXR80491.
- Glycerol 3-phosphate + Stearoyl-CoA (n-C18:0CoA) -> 1-octadecanoyl-sn-glycerol 3-phosphate + Coenzyme A in the cytosol. Stearoyl-glycerol-3-phosphate O-acyltransferase, encoded by g.3099.peg.3088 and g.3099.peg.2846. MetaNetX MNXR92341.
- Glycerol 3-phosphate + Tetradecanoyl-CoA (n-C14:0CoA) <-> 1-tetradecanoyl-sn-glycerol 3-phosphate + Coenzyme A in the cytosol. Tetradecanoyl-CoA(myristoyl)-glycerol-3-phosphate O-acyltransferase, encoded by g.3099.peg.3088 and g.3099.peg.2846. MetaNetX MNXR28660.
- dTDP-4-dehydro-6-deoxy-alpha-D-glucose(2-) -> dTDP-4-dehydro-6-deoxy-L-mannose(2-) in the cytosol. DTDP-4-Dehydrorhamnose 3, 5-Epimerase (EC 5.1.3.13), encoded by g.3099.peg.2747 or g.3099.peg.1897. MetaNetX MNXR74752.
- Myristoyllipoteichoic acid (n=24), linked, unsubstituted + 24 UDPglucose <-> 24 proton + Myristoyllipoteichoic acid (n=24), linked, glucose substituted + 24 UDP in the cytosol. Myristoyl-lipoteichoic acid synthesis n=24 linked glucose substituted, encoded by g.3099.peg.1652. MetaNetX MNXR80535.
- Palmitoyllipoteichoic acid (n=24), linked, unsubstituted + 24 UDPglucose <-> 24 proton + Palmitoyllipoteichoic acid (n=24), linked, glucose substituted + 24 UDP in the cytosol. Palmitoyl-lipoteichoic acid synthesis n=24 linked glucose substituted, encoded by g.3099.peg.1652. MetaNetX MNXR80534.
- Stearoyllipoteichoic acid (n=24), linked, unsubstituted + 24 UDPglucose <-> 24 proton + Stearoyllipoteichoic acid (n=24), linked, glucose substituted + 24 UDP in the cytosol. Stearoyl-lipoteichoic acsd synthesis n=24 linked glucose substituted, encoded by g.3099.peg.1652. MetaNetX MNXR80536.
- Anteisopentadecanoyllipoteichoic acid (n=24), linked, unsubstituted + 24 UDPglucose <-> Anteisopentadecanoyllipoteichoic acid (n=24), linked, glucose substituted + 24 proton + 24 UDP in the cytosol. Anteisopentadecanoyl-lipoteichoic acid synthesis n=24 linked glucose substituted, encoded by g.3099.peg.1652. MetaNetX MNXR80541.
- Anteisoheptadecanoyllipoteichoic acid (n=24), linked, unsubstituted + 24 UDPglucose <-> Anteisoheptadecanoyllipoteichoic acid (n=24), linked, glucose substituted + 24 proton + 24 UDP in the cytosol. Anteisoheptadecanoyl-lipoteichoic acid synthesis n=24 linked glucose substituted, encoded by g.3099.peg.1652. MetaNetX MNXR80538.
- Isotetradecanoyllipoteichoic acid (n=24), linked, unsubstituted + 24 UDPglucose <-> 24 proton + Isotetradecanoyllipoteichoic acid (n=24), linked, glucose substituted + 24 UDP in the cytosol. Isotetradecanoyl-lipoteichoic acid synthesis n=24 linked glucose substituted, encoded by g.3099.peg.1652. MetaNetX MNXR80539.
- Isopentadecanoyllipoteichoic acid (n=24), linked, unsubstituted + 24 UDPglucose <-> 24 proton + Isopentadecanoyllipoteichoic acid (n=24), linked, glucose substituted + 24 UDP in the cytosol. Isopentadecanoyl-lipoteichoic acid synthesis n=24 linked glucose substituted, encoded by g.3099.peg.1652. MetaNetX MNXR80540.
- Isohexadecanoyllipoteichoic acid (n=24), linked, unsubstituted + 24 UDPglucose <-> 24 proton + Isohexadecanoyllipoteichoic acid (n=24), linked, glucose substituted + 24 UDP in the cytosol. Isohexadecanoyl-lipoteichoic acid synthesis n=24 linked glucose substituted, encoded by g.3099.peg.1652. MetaNetX MNXR80542.
- Isoheptadecanoyllipoteichoic acid (n=24), linked, unsubstituted + 24 UDPglucose <-> 24 proton + Isoheptadecanoyllipoteichoic acid (n=24), linked, glucose substituted + 24 UDP in the cytosol. Isoheptadecanoyl-lipoteichoic acid synthesis n=24 linked glucose substituted, encoded by g.3099.peg.1652. MetaNetX MNXR80537.
- Myristoyllipoteichoic acid (n=24), linked, unsubstituted + 24 UDP-N-acetyl-alpha-D-glucosamine(2-) <-> 24 proton + Myristoyllipoteichoic acid (n=24), linked, N-acetyl-D-glucosamine + 24 UDP in the cytosol. myristoyl-lipoteichoic acid synthesis (n=24), linked, N-acetylglucosamine substituted (EC 2.7.8.-), encoded by g.3099.peg.2268 or g.3099.peg.2221. MetaNetX MNXR67455.
- Palmitoyllipoteichoic acid (n=24), linked, unsubstituted + 24 UDP-N-acetyl-alpha-D-glucosamine(2-) <-> 24 proton + Palmitoyllipoteichoic acid (n=24), linked, N-acetyl-D-glucosamine + 24 UDP in the cytosol. palmitoyl-lipoteichoic acid synthesis (n=24), linked, N-acetylglucosamine substituted (EC 2.7.8.-), encoded by g.3099.peg.2268 or g.3099.peg.2221. MetaNetX MNXR67454.
- Stearoyllipoteichoic acid (n=24), linked, unsubstituted + 24 UDP-N-acetyl-alpha-D-glucosamine(2-) <-> 24 proton + Stearoyllipoteichoic acid (n=24), linked, N-acetyl-D-glucosamine + 24 UDP in the cytosol. stearoyl-lipoteichoic acid synthesis (n=24), linked, N-acetylglucosamine substituted (EC 2.7.8.-), encoded by g.3099.peg.2268 or g.3099.peg.2221. MetaNetX MNXR67456.
- Anteisopentadecanoyllipoteichoic acid (n=24), linked, unsubstituted + 24 UDP-N-acetyl-alpha-D-glucosamine(2-) <-> Anteisopentadecanoyllipoteichoic acid (n=24), linked, N-acetyl-D-glucosamine + 24 proton + 24 UDP in the cytosol. anteisopentadecanoyl-lipoteichoic acid synthesis (n=24), linked, N-acetylglucosamine substituted (EC 2.7.8.-), encoded by g.3099.peg.2268 or g.3099.peg.2221. MetaNetX MNXR67461.
- Anteisoheptadecanoyllipoteichoic acid (n=24), linked, unsubstituted + 24 UDP-N-acetyl-alpha-D-glucosamine(2-) <-> Anteisoheptadecanoyllipoteichoic acid (n=24), linked, N-acetyl-D-glucosamine + 24 proton + 24 UDP in the cytosol. anteisoheptadecanoyl-lipoteichoic acid synthesis (n=24), linked, N-acetylglucosamine substituted (EC 2.7.8.-), encoded by g.3099.peg.2268 or g.3099.peg.2221. MetaNetX MNXR67458.
- Isotetradecanoyllipoteichoic acid (n=24), linked, unsubstituted + 24 UDP-N-acetyl-alpha-D-glucosamine(2-) <-> 24 proton + Isotetradecanoyllipoteichoic acid (n=24), linked, N-acetyl-D-glucosamine + 24 UDP in the cytosol. isotetradecanoyl-lipoteichoic acid synthesis (n=24), linked, N-acetylglucosamine substituted (EC 2.7.8.-), encoded by g.3099.peg.2221 or g.3099.peg.2268. MetaNetX MNXR67459.
- Isopentadecanoyllipoteichoic acid (n=24), linked, unsubstituted + 24 UDP-N-acetyl-alpha-D-glucosamine(2-) <-> 24 proton + Isopentadecanoyllipoteichoic acid (n=24), linked, N-acetyl-D-glucosamine + 24 UDP in the cytosol. isopentadecanoyl-lipoteichoic acid synthesis (n=24), linked, N-acetylglucosamine substituted (EC 2.7.8.-), encoded by g.3099.peg.2268 or g.3099.peg.2221. MetaNetX MNXR67460.
- Isohexadecanoyllipoteichoic acid (n=24), linked, unsubstituted + 24 UDP-N-acetyl-alpha-D-glucosamine(2-) <-> 24 proton + Isohexadecanoyllipoteichoic acid (n=24), linked, N-acetyl-D-glucosamine + 24 UDP in the cytosol. isohexadecanoyl-lipoteichoic acid synthesis (n=24), linked, N-acetylglucosamine substituted (EC 2.7.8.-), encoded by g.3099.peg.2268 or g.3099.peg.2221. MetaNetX MNXR67462.
- Isoheptadecanoyllipoteichoic acid (n=24), linked, unsubstituted + 24 UDP-N-acetyl-alpha-D-glucosamine(2-) <-> 24 proton + Isoheptadecanoyllipoteichoic acid (n=24), linked, N-acetyl-D-glucosamine + 24 UDP in the cytosol. isoheptadecanoyl-lipoteichoic acid synthesis (n=24), linked, N-acetylglucosamine substituted (EC 2.7.8.-), encoded by g.3099.peg.2221 or g.3099.peg.2268. MetaNetX MNXR67457.
- proton + Nicotinamide adenine dinucleotide phosphate - reduced + UDP-N-acetyl-3-O-(1-carboxyvinyl)-D-glucosamine -> Nicotinamide adenine dinucleotide phosphate + UDP-N-acetylmuramate in the cytosol. UDP-N-acetylenolpyruvoylglucosamine reductase (EC 1.1.1.158), encoded by g.3099.peg.521. MetaNetX MNXR55988.
- L-alanine + ATP + UDP-N-acetylmuramate -> ADP + proton + hydrogenphosphate + UDP-N-acetylmuramoyl-L-alanine in the cytosol. UDP-N-acetylmuramoyl-L-alanine synthetase (EC 6.3.2.8), encoded by g.3099.peg.605. MetaNetX MNXR55986.
- ATP + D-Glutamate + UDP-N-acetylmuramoyl-L-alanine -> ADP + proton + hydrogenphosphate + UDP-N-acetylmuramoyl-L-alanyl-D-glutamate in the cytosol. UDP-N-acetylmuramoyl-L-alanyl-D-glutamate synthetase (EC 6.3.2.9), encoded by g.3099.peg.2461 or g.3099.peg.2584. MetaNetX MNXR5205.
- meso-2,6-Diaminoheptanedioate + ATP + UDP-N-acetylmuramoyl-L-alanyl-D-glutamate -> ADP + proton + hydrogenphosphate + UDP-N-acetylmuramoyl-L-alanyl-D-gamma-glutamyl-meso-2,6-diaminopimelate in the cytosol. UDP-N-acetylmuramoyl-L-alanyl-D-glutamyl-meso-2,6-diaminopimelate synthetase (EC 6.3.2.13), encoded by g.3099.peg.2183. MetaNetX MNXR5186.
- D-Alanyl-D-alanine + ATP + UDP-N-acetylmuramoyl-L-alanyl-D-gamma-glutamyl-meso-2,6-diaminopimelate -> ADP + proton + hydrogenphosphate + UDP-N-acetylmuramoyl-L-alanyl-D-glutamyl-meso-2,6-diaminopimeloyl-D-alanyl-D-alanine in the cytosol. UDP-N-acetylmuramoyl-L-alanyl-D-glutamyl-meso-2,6-diaminopimeloyl-D-alanyl-D-alanine synthetase (EC 6.3.2.15), no gene assigned. MetaNetX MNXR5251.
- Undecaprenyl phosphate + UDP-N-acetylmuramoyl-L-alanyl-D-glutamyl-meso-2,6-diaminopimeloyl-D-alanyl-D-alanine -> Undecaprenyl-diphospho-N-acetylmuramoyl-L-alanyl-D-glutamyl-meso-2,6-diaminopimeloyl-D-alanyl-D-alanine + UMP in the cytosol. phospho-N-acetylmuramoyl-pentapeptide-transferase (meso-2,6-diaminopimelate) (EC 2.7.8.13), encoded by g.3099.peg.2340. MetaNetX MNXR4101.
- UDP-N-acetyl-alpha-D-glucosamine(2-) + Undecaprenyl-diphospho-N-acetylmuramoyl-L-alanyl-D-glutamyl-meso-2,6-diaminopimeloyl-D-alanyl-D-alanine -> proton + Undecaprenyl-diphospho-N-acetylmuramoyl-(N-acetylglucosamine)-L-ala-D-glu-meso-2,6-diaminopimeloyl-D-ala-D-ala + UDP in the cytosol. UDP-N-acetylglucosamine-N-acetylmuramyl-(pentapeptide)pyrophosphoryl-undecaprenol N-acetylglucosamine transferase (EC 2.4.1.227), encoded by g.3099.peg.106 or g.3099.peg.2447. MetaNetX MNXR55985.
- Peptidoglycan polymer (n-1 subunits) + proton + Undecaprenyl-diphospho-N-acetylmuramoyl-(N-acetylglucosamine)-L-ala-D-glu-meso-2,6-diaminopimeloyl-D-ala-D-ala -> Peptidoglycan polymer (n subunits) + Carbon dioxide + Undecaprenyl diphosphate in the cytosol. Peptidoglycan subunit synthesis, encoded by g.3099.peg.3121 or g.3099.peg.197. MetaNetX MNXR67415.
- Water + Undecaprenyl diphosphate -> proton + hydrogenphosphate + Undecaprenyl phosphate in the cytosol. undecaprenyl-diphosphatase (EC 3.6.1.27), encoded by g.3099.peg.539. MetaNetX MNXR55989.
- UDP-N-acetyl-alpha-D-glucosamine(2-) + Undecaprenyl phosphate -> UMP + Undecaprenyl diphospho N-acetyl-glucosamine in the cytosol. UDP-N-acetylglucosamine:undecaprenylphosphate N-acetylglucosamine -1-phosphate transferase (EC 2.7.8.33), encoded by g.3099.peg.2221 or g.3099.peg.2268. MetaNetX MNXR81467.
- UDP-N-acetylmuramoyl-L-alanyl-gamma-D-glutamyl-L-lysyl-D-alanyl-D-alanine + Undecaprenyl phosphate -> Undecaprenyl-diphospho-N-acetylmuramoyl-L-alanyl-gamma-D-glutamyl-L-lysyl-D-alanyl-D-alanine + UMP in the cytosol. phospho-N-acetylmuramoyl-pentapeptide-transferase (gamma-glutamate) (EC 2.7.8.13), encoded by g.3099.peg.2340. MetaNetX MNXR55822.
- Undecaprenyl-diphospho-N-acetylmuramoyl-L-alanyl-gamma-D-glutamyl-L-lysyl-D-alanyl-D-alanine + UDP-N-acetyl-alpha-D-glucosamine(2-) -> proton + Undecaprenyl-diphospho-N-acetylmuramoyl-(N-acetylglucosamine)-L-alanyl-gamma-D-glutamyl-L-lysyl-D-alanyl-D-alanine + UDP in the cytosol. UDP-N-acetylglucosamine-N-acetylmuramyl-(pentapeptide)pyrophosphoryl-undecaprenol N-acetylglucosamine transferase (EC 2.4.1.227), encoded by g.3099.peg.106 or g.3099.peg.2447. MetaNetX MNXR55984.
- Farnesyl diphosphate + 8 Isopentenyl diphosphate -> 8 Diphosphate + Undecaprenyl diphosphate in the cytosol. Undecaprenyl diphosphate synthase (EC 2.5.1.31), encoded by g.3099.peg.2002. MetaNetX MNXR55990.
- 2-Octaprenyl-6-methoxy-1,4-benzoquinone + S-Adenosyl-L-methionine -> 2-Octaprenyl-3-methyl-6-methoxy-1,4-benzoquinone + S-Adenosyl-L-homocysteine + proton in the cytosol. URFGTT (EC 2.1.1.-), encoded by 717959.3.273_13.peg. MetaNetX MNXR56039.

Genes: g.3099.peg.2221, g.3099.peg.2268, g.3099.peg.2340, g.3099.peg.3255, g.3099.peg.3088, g.3099.peg.2846, g.3099.peg.3121, g.3099.peg.197, 717959.3.2045_3.peg, g.3099.peg.1652, g.3099.peg.2747, g.3099.peg.1897, g.3099.peg.2183, g.3099.peg.106, g.3099.peg.2447, g.3099.peg.2461, g.3099.peg.2584, g.3099.peg.605, g.3099.peg.521, g.3099.peg.539, g.3099.peg.2002, 717959.3.273_13.peg